1515746.3 (emmamglass/ProbioticsAndWomensHealth): Exchange and demand reactions
Organism: Shewanella mangrovi
43 reactions.

Boundary reactions, extracellular, both ways: L-Valine; Citrulline; Folate; L-Leucine; Ca2+; L-Tryptophan; Fe2+; Oxaloacetate; BIOT; Citrate; L-Methionine; Cl-; K+; Mn2+; L-Tyrosine; L-Phenylalanine; Phosphate; Thiamin; Na+; Deoxycytidine; Deoxyguanosine; Riboflavin; Adenosine; Co2+; Mg; H2O; H+; L-Alanine; L-Arginine; L-Asparagine; L-Aspartate; L-Cysteine; L-Glutamine; L-Glutamate; Glycine; L-Histidine; L-Isoleucine; L-Lysine; L-Proline; L-Serine; L-Threonine; D-Glucose.

Boundary reactions, cytosol, leaves the system: Biomass.